# Cardiolipin Biosynthesis CL(12:0/12:0/23:1(9Z)/25:1(11Z)) (PW006114)

Organism: Saccharomyces cerevisiae S288C
Source: YMDB

## Reactions of these enzymes among the pathway's metabolites
1. PA(12:0/12:0) + Hydrogen Ion + Cytidine triphosphate => Pyrophosphate + CDP-DG(12:0/12:0); enzyme: Phosphatidate cytidylyltransferase (CDS1), Phosphatidate cytidylyltransferase, mitochondrial (TAM41)
2. CDP-DG(12:0/12:0) + Glycerol 3-phosphate => PGP(12:0/12:0) + Hydrogen Ion + Cytidine monophosphate; enzyme: CDP-diacylglycerol--glycerol-3-phosphate 3-phosphatidyltransferase (PGS1)
3. PGP(12:0/12:0) + Water => Phosphate + PG(12:0/12:0); enzyme: Phosphatidylglycerophosphatase GEP4, mitochondrial (GEP4)
4. PG(12:0/12:0) + CDP-DG(23:1(9Z)/25:1(11Z)) => Cytidine monophosphate + Hydrogen Ion + CL(12:0/12:0/23:1(9Z)/25:1(11Z)); enzyme: Cardiolipin synthase (CRD1)
5. CL(12:0/12:0/23:1(9Z)/25:1(11Z)) => 1-MLCL(0:0/16:0/16:0/16:0); enzyme: Cld1p (N1P9W4)
6. 2-MLCL(16:0/16:0/16:0/0:0) => CL(12:0/12:0/23:1(9Z)/25:1(11Z)); enzyme: Taz1p (N1NWI7)

## Proteins
Probable 1-acyl-sn-glycerol-3-phosphate acyltransferase (SLC1, YDL052C, P33333); Glycerol-3-phosphate O-acyltransferase 1 (GPT1, YBL011W, P32784); Glycerol-3-phosphate O-acyltransferase 2 (GPT2, YKR067W, P36148); Lysophospholipid acyltransferase (ALE1, YOR175C, Q08548); CDP-diacylglycerol--glycerol-3-phosphate 3-phosphatidyltransferase (PGS1, YCL004W, P25578); Phosphatidate cytidylyltransferase (CDS1, YBR029C, P38221); Cardiolipin synthase (CRD1, YDL142C, Q07560); Lipase 5 (TGL5, YOR081C, Q12043); Lipase 4 (TGL4, YKR089C, P36165); Phosphatidylglycerophosphatase GEP4, mitochondrial (GEP4, YHR100C, P38812); Taz1p (N1NWI7); Cld1p (N1P9W4); Mitochondrial distribution and morphology protein 35 (MDM35, YKL053C-A, O60200); Mitochondrial distribution and morphology protein 10 (MDM10, YAL010C, P18409); Maintenance of mitochondrial morphology protein 1 (MMM1, YLL006W, P41800); Mitochondrial distribution and morphology protein 34 (MDM34, YGL219C, P53083); Phosphatidate cytidylyltransferase, mitochondrial (TAM41, YGR046W, P53230); Protein UPS1, mitochondrial (UPS1, YLR193C, Q05776); Lysophosphatidic acid:oleoyl-CoA acyltransferase 1 (LOA1, YPR139C, Q06508); Mitochondrial distribution and morphology protein 12 (MDM12, YOL009C, Q92328)

## Metabolites
Coenzyme A; Glycerol 3-phosphate; Pyrophosphate; LPA(16:0/0:0); Cytidine triphosphate; Palmityl-CoA; Dihydroxyacetone phosphate; Cytidine monophosphate; NADPH; NADP; hexadec-2-enoyl-CoA; palmitoyl-CoA; hydron; water; phosphate; PA(16:0/16:1(9Z)); CL(12:0/12:0/23:1(9Z)/25:1(11Z)); 1-MLCL(0:0/16:0/16:0/16:0); 2-MLCL(16:0/16:0/16:0/0:0); CDP-DG(12:0/12:0); CDP-DG(23:1(9Z)/25:1(11Z)); PA(12:0/12:0); PG(12:0/12:0); Glycerone phosphate; PGP(12:0/12:0)